AGORA2 Acinetobacter baumannii AB 2007 16 27 01: Others
Organism: Acinetobacter baumannii AB 2007 16 27 01
4 reactions and 8 genes.

- Malonate + H+ -> Acetate + CO2 in the cytosol. Malonate decarboxylase (EC 4.1.1.89), encoded by unknown gene and B750_RS0102030 and B750_RS0102020 and B750_RS0102025 and B750_RS0102010 and unknown genes.
- NADP+ + Protein dithiol <-> H+ + NADPH + Protein disulfide in the cytosol. NADPH protein-disulfide oxidoreductase, encoded by B750_RS0117210.
- Ubiquinone-8 + Tricarballylate -> cis-Aconitate + Ubiquinol-8 in the cytosol. Tricarballylate oxidase, encoded by B750_RS0111685 and B750_RS0111680.
- H2O + Peptide-L-methionine + Oxidized thioredoxin <-> Peptide-L-methionine (R)-S-oxide + Reduced thioredoxin in the cytosol. Peptide-methionine thioredoxin-disulfide S-oxidoreductase, encoded by B750_RS0101790.

Genes: B750_RS0102030, B750_RS0102020, B750_RS0102025, B750_RS0102010, B750_RS0117210, B750_RS0111685, B750_RS0111680, B750_RS0101790